# Cardiolipin Biosynthesis CL(10:0/i-17:0/18:0/25:0) (SMP0181899, PW183591)

Organism: Homo sapiens
Category: Metabolite Pathway / Metabolic

## Description
Cardiolipin (CL) is an important component of the inner mitochondrial membrane where it constitutes about 20% of the total lipid composition. It is essential for the optimal function of numerous enzymes that are involved in mitochondrial energy metabolism (Wikipedia). Cardiolipin biosynthesis occurs mainly in the mitochondria, but there also exists an alternative synthesis route for CDP-diacylglycerol that takes place in the endoplasmic reticulum. This second route may supplement this pathway. All membrane-localized enzymes are coloured dark green in the image. First, dihydroxyacetone phosphate (or glycerone phosphate) from glycolysis is used by the cytosolic enzyme glycerol-3-phosphate dehydrogenase [NAD(+)] to synthesize sn-glycerol 3-phosphate. Second, the mitochondrial outer membrane enzyme glycerol-3-phosphate acyltransferase esterifies an acyl-group to the sn-1 position of sn-glycerol 3-phosphate to form 1-acyl-sn-glycerol 3-phosphate (lysophosphatidic acid or LPA). Third, the enzyme 1-acyl-sn-glycerol-3-phosphate acyltransferase converts LPA into phosphatidic acid (PA or 1,2-diacyl-sn-glycerol 3-phosphate) by esterifying an acyl-group to the sn-2 position of the glycerol backbone. PA is then transferred to the inner mitochondrial membrane to continue cardiolipin synthesis. Fourth, magnesium-dependent phosphatidate cytidylyltransferase catalyzes the conversion of PA into CDP-diacylglycerol. Fifth, CDP-diacylglycerol--glycerol-3-phosphate 3-phosphatidyltransferase synthesizes phosphatidylglycerophosphate (PGP). Sixth, phosphatidylglycerophosphatase and protein-tyrosine phosphatase dephosphorylates PGP to form phosphatidylglycerol (PG). Last, cardiolipin synthase catalyzes the synthesis of cardiolipin by transferring a phosphatidyl group from a second CDP-diacylglycerol to PG. It requires a divalent metal cation cofactor.

## Proteins
Glycerol-3-phosphate dehydrogenase [NAD(+)], cytoplasmic (GPD1, P21695); 1-Acyl-sn-glycerol-3-phosphate acyltransferase epsilon (AGPAT5, Q9NUQ2); Phosphatidate cytidylyltransferase 2 (CDS2, O95674); CDP-diacylglycerol--glycerol-3-phosphate 3-phosphatidyltransferase, mitochondrial (PGS1, Q32NB8); Phosphatidylglycerophosphatase and protein-tyrosine phosphatase 1 (PTPMT1, Q8WUK0); Cardiolipin synthase (CRLS1, Q9UJA2); Glycerol-3-phosphate acyltransferase

## Genes in the diagram
GPAM

## Metabolites
CDP-DG(18:0/25:0); Coenzyme A; Cytidine monophosphate; Cytidine triphosphate; Decanoyl-CoA; Dihydroxyacetone phosphate; Glycerol 3-phosphate; Hydrogen Ion; Isoheptadecanoyl-CoA; LysoPA(10:0/0:0); NAD; NADH; PA(10:0/i-17:0); PG(16:0/16:0); Phosphate; Pyrophosphate; Water

## Reactions among these elements
1. Dihydroxyacetone phosphate + NADH => Glycerol 3-phosphate + NAD; catalysed by Glycerol-3-phosphate dehydrogenase [NAD(+)], cytoplasmic (GPD1)
2. Decanoyl-CoA + Glycerol 3-phosphate => Coenzyme A + LysoPA(10:0/0:0); catalysed by Glycerol-3-phosphate acyltransferase (GPAM), glycerol-3-phosphate acyltransferase
3. LysoPA(10:0/0:0) + Isoheptadecanoyl-CoA => Coenzyme A + PA(10:0/i-17:0); catalysed by 1-Acyl-sn-glycerol-3-phosphate acyltransferase epsilon

## References
PMID 16678169, PMID 21173190, PMID 22409430, PMID 16460752, PMID 24549054, PMID 7772607, PMID 14702039, PMID 17974005